Glycine and Serine Metabolism in an organism or community that the file does not name
Subsystem of L_lactis_fbc_delGLNS (behzadk/ParaGEM), a genome-scale metabolic model of an organism or community that the file does not name. It holds 8 reactions and 9 genes.
The model file names no subsystems; reactions are grouped by the subsystem or pathway that their identifiers have in BiGG, VMH, KEGG or MetaCyc, so a group may be only a fragment of its pathway.

1. D-serine dehydrogenase
   NADP+ + D-Serine ⇌ 2-Aminomalonate semialdehyde + H+ + NADPH  (cytosol)
   Genes: AAK05636_1

2. L-serine dehydrogenase, EC 1.1.1.276
   NADP+ + L-Serine ⇌ 2-Aminomalonate semialdehyde + H+ + NADPH  (cytosol)
   Genes: AAK05407_1 or AAK05636_1

3. Phosphoglycerate dehydrogenase, EC 1.1.1.95
   3-Phospho-D-glycerate + NAD+ → 3-Phosphohydroxypyruvate + H+ + NADH  (cytosol)
   Genes: AAK04702_1

4. Phosphoserine transaminase, EC 2.6.1.52
   3-Phosphohydroxypyruvate + L-Glutamate → 2-Oxoglutarate + O-Phospho-L-serine  (cytosol)
   Genes: AAK04701_1

5. Phosphoserine phosphatase (L-serine), EC 3.1.3.3
   H2O + O-Phospho-L-serine → Phosphate + L-Serine  (cytosol)
   Genes: AAK04703_1 or AAK05044_1

6. Glycine hydroxymethyltransferase, reversible, EC 2.1.2.1
   L-Serine + 5,6,7,8-Tetrahydrofolate ⇌ Glycine + H2O + 5,10-Methylenetetrahydrofolate  (cytosol)
   Genes: AAK04699_1

7. Glycine C-acetyltransferase, EC 2.3.1.37
   Acetyl-CoA + Glycine ⇌ L-2-Amino-3-oxobutanoate + CoA  (cytosol)

8. L-serine deaminase, EC 4.3.1.19
   L-Serine → Ammonium + Pyruvate  (cytosol)
   Genes: AAK04928_1 and AAK04929_1